consensus_com (YunliEricHsieh/IMIC): Reactions with no subsystem (part 107 of 167)
Organism: an organism or community that the file does not name
47517 reactions and 12005 genes.

- H2O + MNXM448 => MNXM1105856 + MNXM1105026 in the cytosol_12. MNXR173121_c12, encoded by HLV32_RS00525 or HLV32_RS01995 or HLV32_RS04315 or HLV32_RS06300 or HLV32_RS06910 or HLV32_RS07935 or HLV32_RS08205 or HLV32_RS10980 or HLV32_RS11335 or HLV32_RS11835.
- H2O + MNXM820 => MNXM729302 + MNXM1 + MNXM159 + MNXM25 in the cytosol_12. MNXR104384_c12, encoded by HLV32_RS01565.
- MNXM509 + MNXM222 => MNXM69 + MNXM223 in the cytosol_12. MNXR100340_c12, encoded by HLV32_RS02380.
- MNXM1101258 => MNXM1104529 in the cytosol_12. MNXR151539_c12_r, encoded by HLV32_RS06430.
- MNXM731281 => MNXM169454 in the cytosol_12. MNXR146751_c12_r, encoded by HLV32_RS03605 and HLV32_RS08050 and HLV32_RS08040 and HLV32_RS08045.
- H2O + MNXM1103769 => MNXM174 + MNXM1108051 in the cytosol_12. MNXR189024_c12, encoded by HLV40_RS15730.
- MNXM728536 + MNXM731940 => MNXM13 + MNXM740696 + MNXM10116 in the cytosol_12. MNXR134955_c12, encoded by HLV40_RS05815.
- H2O + MNXM728618 => MNXM1 + MNXM740696 + MNXM1043 in the cytosol_12. MNXR150155_c12, no gene assigned.
- MNXM1104518 => H2O + MNXM1101868 in the cytosol_12. MNXR188247_c12_r, no gene assigned.
- H2O + MNXM1104385 => MNXM9 + MNXM1103769 in the cytosol_12. MNXR188525_c12, encoded by HLV40_RS11605.
- MNXM405 => MNXM1453 in the cytosol_12. MNXR99850_c12_r, encoded by HLV32_RS09025.
- H2O + MNXM394 => MNXM1 + MNXM11 + MNXM257 in the cytosol_12. MNXR97809_c12, encoded by HLV32_RS00110 or HLV32_RS03340 or (HLV32_RS00110 and HLV32_RS00095).
- MNXM729920 => MNXM1105999 in the cytosol_12. MNXR152761_c12_r, encoded by HLV32_RS02740.
- MNXM1104065 => MNXM1104944 in the cytosol_12. MNXR188639_c12_r, encoded by HLV32_RS10750.
- MNXM1104944 => MNXM1104065 in the cytosol_12. MNXR188639_c12, encoded by HLV32_RS01475 or HLV32_RS03740 or HLV32_RS05215 or HLV32_RS05835.
- H2O + MNXM726235 => MNXM1 + MNXM402 + MNXM740696 in the cytosol_12. MNXR148506_c12, encoded by HLV32_RS03945.
- MNXM726150 => H2O + MNXM1 + MNXM1104781 in the cytosol_12. MNXR151686_c12_r, encoded by HLV32_RS10850.
- H2O + MNXM729177 => MNXM25 + MNXM644 in the cytosol_12. MNXR104300_c12, no gene assigned.
- MNXM644 => MNXM529 in the cytosol_12. MNXR97143_c12, no gene assigned.
- MNXM529 => MNXM644 in the cytosol_12. MNXR97143_c12_r, encoded by HLV32_RS08005 or (HLV32_RS00110 and HLV32_RS00095).
- MNXM731056 => MNXM1103987 in the cytosol_12. MNXR99928_c12_r, no gene assigned.
- H2O + MNXM731192 => MNXM1 + MNXM1101285 in the cytosol_12. MNXR189614_c12, encoded by HLV32_RS00970 and HLV32_RS00965 and HLV32_RS00960 and HLV32_RS00955.
- MNXM337 => MNXM799 in the cytosol_12. MNXR100784_c12, no gene assigned.
- MNXM799 => MNXM23 + MNXM730078 in the cytosol_12. MNXR146373_c12, encoded by HLV32_RS11150.
- H2O + MNXM799 => MNXM23 + MNXM1107703 in the cytosol_12. MNXR191965_c12, encoded by HLV40_RS13780.
- MNXM799 => MNXM337 in the cytosol_12. MNXR100784_c12_r, encoded by HLV32_RS07125.
- MNXM337 => MNXM23 + MNXM164 in the cytosol_12. MNXR96711_c12, encoded by HLV40_RS01870.
- MNXM164 + MNXM741170 => MNXM1 + MNXM11 + MNXM733462 in the cytosol_12. MNXR110956_c12, encoded by HLV40_RS14730.
- MNXM1093418 => MNXM1093417 in the cytosol_12. MNXR159748_c12, encoded by HLV32_RS00635.
- MNXM731817 => MNXM123 + MNXM1108056 in the cytosol_12. MNXR146294_c12, encoded by HLV32_RS04435 or (HLV32_RS04435 and HLV32_RS04895 and HLV32_RS04905 and HLV32_RS04900).
- H2O + MNXM829 => MNXM1 + MNXM716 in the cytosol_12. MNXR102247_c12, encoded by HLV32_RS06415.
- MNXM3 + MNXM1104679 + MNXM1108472 => MNXM1 + MNXM40333 + MNXM9 + MNXM730303 in the cytosol_12. MNXR148804_c12, encoded by HLV40_RS00110.
- MNXM1104679 + MNXM88341 => H2O + MNXM88338 in the cytosol_12. MNXR189592_c12_r, no gene assigned.
- H2O + MNXM88338 => MNXM1104679 + MNXM88341 in the cytosol_12. MNXR189592_c12, no gene assigned.
- MNXM1104679 + MNXM738662 => H2O + MNXM741013 in the cytosol_12. MNXR152207_c12_r, no gene assigned.
- H2O + MNXM741013 => MNXM1105731 + MNXM738656 in the cytosol_12. MNXR145563_c12, encoded by HLV32_RS02905.
- MNXM1105731 + MNXM737825 => H2O + MNXM88338 in the cytosol_12. MNXR152193_c12, encoded by HLV32_RS02905.
- MNXM1105731 + MNXM730139 => H2O + MNXM87121 in the cytosol_12. MNXR152195_c12, encoded by HLV32_RS02905.
- MNXM1105731 => MNXM1105732 in the cytosol_12. MNXR95693_c12_r, no gene assigned.
- MNXM1105731 + MNXM738656 => H2O + MNXM741013 in the cytosol_12. MNXR145563_c12_r, encoded by HLV32_RS02905.
- H2O + MNXM741013 => MNXM1104679 + MNXM738662 in the cytosol_12. MNXR152207_c12, no gene assigned.
- H2O + MNXM738662 => MNXM1105731 + MNXM741015 in the cytosol_12. MNXR152199_c12, encoded by HLV32_RS01460 or HLV32_RS07220 or HLV32_RS10745.
- MNXM1105731 + MNXM741018 => H2O + MNXM738656 in the cytosol_12. MNXR152197_c12_r, encoded by HLV32_RS02905.
- H2O + MNXM738656 => MNXM1105731 + MNXM741018 in the cytosol_12. MNXR152197_c12, encoded by HLV32_RS02905.
- MNXM1105731 + MNXM741015 => H2O + MNXM738662 in the cytosol_12. MNXR152199_c12_r, no gene assigned.
- MNXM1105731 + MNXM741015 => H2O + MNXM741018 in the cytosol_12. MNXR152205_c12_r, no gene assigned.
- H2O + MNXM741018 => MNXM1105731 + MNXM741015 in the cytosol_12. MNXR152205_c12, no gene assigned.
- MNXM1105731 + MNXM741020 => H2O + MNXM741015 in the cytosol_12. MNXR152209_c12_r, encoded by HLV32_RS02200.
- H2O + MNXM741015 => MNXM1105731 + MNXM741020 in the cytosol_12. MNXR152209_c12, no gene assigned.
- H2O + MNXM728132 => MNXM1 + MNXM11 + MNXM729421 in the cytosol_12. MNXR146120_c12, encoded by HLV32_RS10675.
- H2O + MNXM729421 => MNXM1397 in the cytosol_12. MNXR146118_c12, no gene assigned.
- Iron (Fe3+) + Enterochelin => Fe-enterochlin in the extracellular space. MNXR135812_e12, encoded by HLV40_RS03025.
- 2 Citrate [extracellular space] + Iron (Fe3+) [extracellular space] + H2O [cytosol_10] + MNXM3 [cytosol_10] => MNXM1 [cytosol_10] + MNXM40333 [cytosol_10] + MNXM9 [cytosol_10] + 2 MNXM1107753 [cytosol_10] + MNXM726712 [cytosol_10]. MNXR99538_e10, encoded by HLX51_11545.
- MNXM1107753 => MNXM89661 in the cytosol_10. MNXR191571_c10, encoded by HLX51_13010.
- MNXM89661 => MNXM25 + MNXM69 in the cytosol_10. MNXR191123_c10, encoded by HLX51_12710.
- MNXM25 + MNXM232 => MNXM737340 + MNXM191 in the cytosol_10. MNXR99641_c10, encoded by HLX51_04835.
- 2 MNXM735438 + MNXM191 => 2 MNXM1 + MNXM232 + 2 MNXM1107906 in the cytosol_10. MNXR191178_c10, no gene assigned.
- 2 MNXM1 + 2 MNXM1107906 => MNXM735438 + MNXM732620 in the cytosol_10. MNXR191196_c10, encoded by HLX51_08245 or HLX51_12425.
- 2 MNXM732620 => 2 H2O + MNXM735438 in the cytosol_10. MNXR96455_c10, encoded by HLX51_03365 or HLX51_08240 or HLX51_10140.
- MNXM1 + MNXM738702 + MNXM164 + MNXM735438 => H2O + MNXM5 + MNXM1137688 in the cytosol_10. MNXR195430_c10, encoded by HLX51_11970.
- MNXM735438 + MNXM1137688 => 2 MNXM1 + MNXM1134 in the cytosol_10. MNXR195373_c10, encoded by HLX51_11960 and HLX51_11965.
- MNXM1 + MNXM1134 => MNXM726915 in the cytosol_10. MNXR145736_c10, encoded by HLX51_11955.
- MNXM1 + MNXM726915 => MNXM13 + MNXM829 in the cytosol_10. MNXR151144_c10, encoded by HLX51_11950.
- MNXM13 + MNXM1105983 => MNXM1 + MNXM737371 in the cytosol_10. MNXR108735_c10, encoded by HLX51_04480 and HLX51_04485.
- 2 MNXM1 + MNXM957 + MNXM738702 => MNXM114 + MNXM5 in the cytosol_10. MNXR106884_c10, no gene assigned.
- MNXM114 + MNXM1105936 => MNXM1 + MNXM1105762 + MNXM1105060 in the cytosol_10. MNXR192607_c10, encoded by HLX51_01930 or HLX51_14310.
- 2 H2O + MNXM8 + MNXM1105060 => MNXM1 + MNXM10 + MNXM741173 in the cytosol_10. MNXR102301_c10, encoded by HLX51_01930 or HLX51_07115 or HLX51_14310.
- MNXM1 + MNXM1104266 + MNXM10 + MNXM75 => MNXM727276 + MNXM8 + MNXM1137654 in the cytosol_10. MNXR154160_c10, encoded by HLX51_10895 and HLX51_14915.
- MNXM727276 + MNXM8 + MNXM1137654 => MNXM1 + MNXM1104266 + MNXM10 + MNXM75 in the cytosol_10. MNXR154160_c10_r, encoded by HLX51_10895 and HLX51_14915.
- MNXM10 + MNXM473 => MNXM8 + MNXM1093929 in the cytosol_10. MNXR154175_c10, encoded by HLX51_08905.
- MNXM8 + MNXM1093929 => MNXM10 + MNXM473 in the cytosol_10. MNXR154175_c10_r, encoded by HLX51_08905.
- MNXM1 + MNXM10 + MNXM1104270 => MNXM8 + MNXM1104300 in the cytosol_10. MNXR152811_c10, encoded by HLX51_05910.
- MNXM1104266 + MNXM1104300 => MNXM727276 + MNXM1104699 in the cytosol_10. MNXR152737_c10, no gene assigned.
- MNXM1 + MNXM738702 + MNXM1104699 => MNXM5 + MNXM4929 in the cytosol_10. MNXR188804_c10, encoded by HLX51_01045 or HLX51_03990.
- MNXM4929 => H2O + MNXM1104717 in the cytosol_10. MNXR162527_c10, encoded by HLX51_08375.
- MNXM1 + MNXM10 + MNXM1104717 => MNXM8 + MNXM1103616 in the cytosol_10. MNXR151211_c10, no gene assigned.
- H2O + MNXM1103616 => MNXM1 + MNXM727276 + MNXM1653 in the cytosol_10. MNXR190992_c10, encoded by HLX51_12115.
- MNXM1104266 + MNXM1653 => MNXM26 + MNXM1103616 in the cytosol_10. MNXR188245_c10, encoded by HLX51_11940.
- MNXM1104266 + MNXM1103616 => MNXM727276 + MNXM1093448 in the cytosol_10. MNXR190498_c10, encoded by HLX51_01105 and HLX51_03200 or HLX51_03985 or HLX51_11945 or HLX51_13790 or HLX51_14530.
- MNXM1 + MNXM738702 + MNXM1093448 => MNXM5 + MNXM4930 in the cytosol_10. MNXR188806_c10, encoded by HLX51_01045 or HLX51_03990.
- MNXM4930 => H2O + MNXM1106007 in the cytosol_10. MNXR162535_c10, encoded by HLX51_08375.
- H2O + MNXM1106007 => MNXM1104724 in the cytosol_10. MNXR153432_c10_r, encoded by HLX51_04005 or HLX51_05975 or HLX51_06330 or HLX51_08190.
- MNXM1104724 => H2O + MNXM1106007 in the cytosol_10. MNXR153432_c10, encoded by HLX51_04005 or HLX51_05975 or HLX51_06330 or HLX51_08190.
- H2O + MNXM1106007 => MNXM4930 in the cytosol_10. MNXR162535_c10_r, encoded by HLX51_08375.
- H2O + MNXM4930 => MNXM1 + MNXM727276 + MNXM1092450 in the cytosol_10. MNXR162555_c10, no gene assigned.
- MNXM3 + MNXM727276 + MNXM1092450 => MNXM11 + MNXM728294 + MNXM4930 in the cytosol_10. MNXR154395_c10, encoded by HLX51_09190.
- MNXM11 + MNXM1103557 => MNXM1104453 + MNXM235 in the cytosol_10. MNXR188600_c10, encoded by HLX51_14775.
- MNXM168 + MNXM1104453 => MNXM11 + MNXM728294 in the cytosol_10. MNXR190607_c10, encoded by HLX51_10590.
- H2O + MNXM11 => MNXM1 + 2 MNXM9 in the cytosol_10. MNXR145285_c10, encoded by HLX51_02720 or HLX51_06545.
- MNXM1 + MNXM1024 + MNXM1103447 => MNXM13 + MNXM9096 in the cytosol_10. MNXR190442_c10, encoded by HLX51_09080 and HLX51_09085.
- H2O + MNXM13 => MNXM1 + MNXM60 in the cytosol_10. MNXR100482_c10, encoded by HLX51_04535 (can also be spontaneous).
- MNXM1 + MNXM738702 + MNXM963 => MNXM5 + MNXM341 in the cytosol_10. MNXR95065_c10, encoded by HLX51_05770.
- MNXM8 + MNXM341 => MNXM1 + MNXM10 + MNXM963 in the cytosol_10. MNXR107148_c10, encoded by HLX51_05770.
- MNXM1 + MNXM10 + MNXM1467 => MNXM8 + MNXM664 in the cytosol_10. MNXR95419_c10, encoded by HLX51_14855.
- MNXM727276 + MNXM8 + MNXM664 => MNXM1 + MNXM1104266 + MNXM10 + MNXM75 in the cytosol_10. MNXR190573_c10, encoded by HLX51_06575 or (HLX51_09095 and HLX51_14915) or (HLX51_09665 and HLX51_14915 and HLX51_15285).
- MNXM1 + MNXM10 + MNXM435 => MNXM8 + MNXM89612 in the cytosol_10. MNXR95709_c10, encoded by HLX51_03185 or HLX51_05860 or HLX51_08905.
- MNXM3 + MNXM89612 => MNXM1 + MNXM40333 + MNXM66 in the cytosol_10. MNXR100348_c10, encoded by HLX51_00145.
- MNXM1 + MNXM23 + MNXM159 => MNXM13 + MNXM726902 in the cytosol_10. MNXR151587_c10, encoded by HLX51_01755 or HLX51_01760 or HLX51_08110 or HLX51_08445 or HLX51_09035 or HLX51_14370.
- H2O + MNXM13 + MNXM5261 => MNXM1 + MNXM9 + MNXM164 in the cytosol_10. MNXR102629_c10, no gene assigned.
- MNXM1 + MNXM738702 + MNXM164 + MNXM735438 => H2O + MNXM5 + MNXM1137687 in the cytosol_10. MNXR195431_c10, encoded by HLX51_11970.
- MNXM735438 + MNXM1137687 => 2 MNXM1 + MNXM1134 in the cytosol_10. MNXR195374_c10, encoded by HLX51_11965.
- MNXM1 + 2 MNXM23 => MNXM1103847 + MNXM13 in the cytosol_10. MNXR146819_c10, encoded by HLX51_01755 and HLX51_01760 or HLX51_05785.
- MNXM1103847 => MNXM1091741 in the cytosol_10. MNXR153855_c10, encoded by HLX51_01750.
- MNXM1 + MNXM738702 + MNXM1091741 => MNXM5 + MNXM734 in the cytosol_10. MNXR159018_c10_r, encoded by HLX51_01750.
- MNXM5 + MNXM9 + MNXM1062 => MNXM1 + MNXM738702 + MNXM1384 in the cytosol_10. MNXR95530_c10, encoded by HLX51_11265.
- MNXM1 + MNXM738702 + MNXM1384 => MNXM5 + MNXM9 + MNXM1062 in the cytosol_10. MNXR95530_c10_r, encoded by HLX51_11265.
- MNXM741173 + MNXM1062 => MNXM20 + MNXM817 in the cytosol_10. MNXR95388_c10_r, encoded by HLX51_05295 or HLX51_11280.
- MNXM192 + MNXM20 => MNXM172 + MNXM741173 in the cytosol_10. MNXR95186_c10, encoded by HLX51_03495 or HLX51_05295.
- H2O + MNXM172 + MNXM8 => 2 MNXM1 + MNXM25 + MNXM10 in the cytosol_10. MNXR104540_c10, encoded by HLX51_02285 or HLX51_04390 or HLX51_13760.
- MNXM1 + MNXM10 + MNXM75 => MNXM8 + MNXM1108092 in the cytosol_10. MNXR95725_c10, encoded by HLX51_03185 or HLX51_05045 or HLX51_06035 or HLX51_08905 or HLX51_12680.
- MNXM5 + MNXM1108092 => MNXM1 + MNXM738702 + MNXM75 in the cytosol_10. MNXR95726_c10, encoded by HLX51_03965 or HLX51_06035 or HLX51_09150.
- MNXM1 + MNXM9 + MNXM726234 => MNXM740692 + MNXM147470 in the cytosol_10. MNXR95395_c10, encoded by HLX51_13980.
- MNXM147470 + MNXM66 => MNXM1 + MNXM9 + MNXM1103432 in the cytosol_10. MNXR95869_c10, no gene assigned.
- MNXM726234 + MNXM1103432 => MNXM740692 + MNXM90509 in the cytosol_10. MNXR95558_c10, encoded by HLX51_08915.
- MNXM3 + MNXM1107981 + MNXM740692 => MNXM11 + MNXM728294 + MNXM162426 in the cytosol_10. MNXR95141_c10, encoded by HLX51_08915 or HLX51_13980.
- MNXM3 + MNXM11 => MNXM40333 + MNXM332 in the cytosol_10. MNXR103113_c10, encoded by HLX51_05030.
- MNXM728294 + MNXM332 => MNXM11 + MNXM40333 in the cytosol_10. MNXR95451_c10, encoded by HLX51_13120.
- MNXM11 + MNXM40333 => MNXM728294 + MNXM332 in the cytosol_10. MNXR95451_c10_r, encoded by HLX51_13120.
- H2O + MNXM332 => MNXM1 + MNXM11 + MNXM9 in the cytosol_10. MNXR103069_c10, encoded by HLX51_06545.
- MNXM11 + MNXM1108016 => MNXM1 + MNXM1104453 + MNXM274 in the cytosol_10. MNXR188491_c10_r, encoded by HLX51_08800.
- MNXM1104453 + MNXM188 => MNXM11 + MNXM1489 in the cytosol_10. MNXR190678_c10, encoded by HLX51_00325.
- MNXM11 + MNXM1103300 => MNXM1 + MNXM3 + MNXM1108016 in the cytosol_10. MNXR188513_c10_r, encoded by HLX51_12340.
- MNXM1 + MNXM3 + MNXM1108016 => MNXM11 + MNXM1103300 in the cytosol_10. MNXR188513_c10, encoded by HLX51_12340.
- H2O + MNXM1103300 => 2 MNXM1 + MNXM728294 + MNXM1108016 in the cytosol_10. MNXR190936_c10, encoded by HLX51_12970.
- MNXM1 + MNXM9 + MNXM162426 => MNXM740692 + MNXM147614 in the cytosol_10. MNXR95397_c10, encoded by HLX51_13980.
- MNXM147614 + MNXM66 => MNXM1 + MNXM9 + MNXM91053 in the cytosol_10. MNXR95871_c10, no gene assigned.
- MNXM1 + MNXM9 + MNXM89949 => MNXM740692 + MNXM147482 in the cytosol_10. MNXR95399_c10, encoded by HLX51_13980.
- MNXM147482 + MNXM66 => MNXM1 + MNXM9 + MNXM91047 in the cytosol_10. MNXR95873_c10, no gene assigned.
- MNXM1 + H2O + MNXM1105760 => MNXM1103335 + MNXM729302 in the cytosol_10. MNXR190575_c10, encoded by HLX51_03800.
- MNXM9 + MNXM1103335 => MNXM732487 + MNXM1103205 in the cytosol_10. MNXR132656_c10, encoded by HLX51_04205.
- MNXM1103205 => MNXM1104056 in the cytosol_10. MNXR189820_c10, encoded by HLX51_02645 or HLX51_04210.
- MNXM37 + MNXM1104056 + MNXM77 => MNXM1 + 3 H2O + MNXM9 + MNXM741173 + MNXM161 in the cytosol_10. MNXR160470_c10, encoded by HLX51_03050.
- H2O + MNXM161 => MNXM9 + MNXM311 in the cytosol_10. MNXR103368_c10, encoded by HLX51_02730 or HLX51_02795.
- MNXM3 + MNXM311 => MNXM1 + MNXM40333 + MNXM161 in the cytosol_10. MNXR103361_c10, no gene assigned.
- 48.6015 H2O + 0.221055 MNXM114 + 0.000447 MNXM5 + 54.1248 MNXM3 + 0.513689 MNXM1105732 + 0.000576 MNXM727276 + 0.001831 MNXM8 + 0.000223 MNXM1105936 + 0.26316 MNXM741173 + 0.000223 MNXM256 + 0.000223 MNXM270 + 0.09158 MNXM738068 + 0.26316 MNXM37 + 0.215096 MNXM1103553 + 0.241055 MNXM1108206 + 0.000223 MNXM1102376 + 0.000223 MNXM1103936 + 0.612638 MNXM29 + 0.000223 MNXM1102072 + 0.0001 MNXM223 + 0.241055 MNXM1107821 + 0.153686 MNXM738804 + 0.343161 MNXM1106164 + 0.215792 MNXM737787 + 0.253687 MNXM142 + 0.094738 MNXM1107769 + 0.056843 MNXM741553 + 0.295792 MNXM739527 + 0.005205 MNXM128 + 0.195193 MNXM95 + 0.026166 MNXM394 + 0.004338 MNXM58 + 0.005205 MNXM735978 + 0.007808 MNXM726712 + 0.0001 MNXM90960 + 0.000709 MNXM731166 + 0.027017 MNXM344 + 0.026166 MNXM286 + 0.133508 MNXM1103718 + 0.027017 MNXM360 + 0.144104 MNXM1101474 + 0.006715 MNXM726711 + 0.000223 MNXM1102150 + 0.185265 MNXM741664 + 0.137896 MNXM76 + 0.290529 MNXM728337 + 0.008675 MNXM653 + 0.000691 MNXM2255 + 0.1 MNXM739668 + 0.000223 MNXM161 + 0.423162 MNXM199 + 0.000341 MNXM729215 + 0.450531 MNXM1106761 => 53.95 MNXM1 + 0.773903 MNXM11 + 53.95 MNXM40333 + 53.9457 MNXM9 + BIOMASS in the cytosol_10. BIOMASS_Reaction_10, no gene assigned.
- MNXM11 + MNXM1105937 => MNXM3 + MNXM1105928 in the cytosol_10. MNXR192639_c10_r, encoded by HLX51_11025.
- MNXM3 + MNXM1105928 => MNXM11 + MNXM1105937 in the cytosol_10. MNXR192639_c10, encoded by HLX51_11025.
- MNXM1 + MNXM1104451 + MNXM1105937 => MNXM13 + MNXM1105762 + MNXM1104270 in the cytosol_10. MNXR192595_c10, encoded by HLX51_03995 or HLX51_08370 or HLX51_08410 or HLX51_08995 or HLX51_09300 or HLX51_10030 or HLX51_11200 or HLX51_11335.
- MNXM1105762 + MNXM1104270 => MNXM1 + MNXM1104300 + MNXM1105937 in the cytosol_10. MNXR192395_c10, encoded by HLX51_11200 or HLX51_11335.
- MNXM1105936 + MNXM1104300 => MNXM1105762 + MNXM1104270 in the cytosol_10. MNXR192394_c10, no gene assigned.
- 2 MNXM10 + MNXM1104270 + 2 MNXM178 => 2 MNXM8 + MNXM1104300 + 2 MNXM169 in the cytosol_10. rxn90001_c10, encoded by HLX51_11200 or HLX51_11335.
- 4 MNXM1 + MNXM3 + MNXM1104300 + MNXM60 => MNXM40333 + MNXM9 + MNXM1104259 in the cytosol_10. MNXR150454_c10, encoded by HLX51_04165 or HLX51_11210.
- MNXM40333 + MNXM1093418 => MNXM1 + MNXM728294 + MNXM9 + MNXM10 in the cytosol_10. MNXR159747_c10, encoded by HLX51_09855.
- MNXM1 + MNXM10 + MNXM821 => MNXM8 + MNXM6396 in the cytosol_10. MNXR95727_c10, no gene assigned.
- MNXM8 + MNXM6396 => MNXM1 + MNXM10 + MNXM821 in the cytosol_10. MNXR95727_c10_r, no gene assigned.
- MNXM1 + MNXM10 + MNXM606 => H2O + MNXM8 + MNXM132 in the cytosol_10. MNXR97524_c10, encoded by HLX51_12520.
- MNXM83 + MNXM132 => MNXM11 + MNXM100 in the cytosol_10. MNXR97512_c10, encoded by HLX51_10680.
- MNXM83 + MNXM100 => MNXM11 + MNXM1103344 in the cytosol_10. MNXR191085_c10, encoded by HLX51_04555.
- MNXM1103344 + 7 MNXM83 => 7 MNXM11 + MNXM91129 in the cytosol_10. MNXR190892_c10, no gene assigned.
- MNXM11 + MNXM1104529 => MNXM1101474 + MNXM729920 in the cytosol_10. MNXR146658_c10_r, encoded by HLX51_04255.
- MNXM1 + MNXM1101474 + MNXM1106065 => MNXM11 + MNXM1104702 in the cytosol_10. MNXR152165_c10, no gene assigned.
- MNXM1104702 + MNXM1105911 => MNXM1102128 + MNXM728861 in the cytosol_10. MNXR152267_c10, encoded by HLX51_00365.
- MNXM3 + MNXM1102128 => MNXM40333 + MNXM1101474 in the cytosol_10. MNXR188501_c10, encoded by HLX51_12280.
- MNXM1104899 + MNXM1101474 => MNXM1 + MNXM1102128 + MNXM1104391 in the cytosol_10. MNXR189586_c10, encoded by HLX51_02370.
- MNXM741334 + MNXM1102128 => H2O + MNXM729076 + MNXM572 in the cytosol_10. MNXR146332_c10, encoded by HLX51_01870 or HLX51_01880 or HLX51_06875 or HLX51_11610 or (HLX51_01870 and HLX51_01875).
- MNXM3 + MNXM572 => MNXM40333 + MNXM452 in the cytosol_10. MNXR101938_c10, encoded by HLX51_12280.
- MNXM40333 + MNXM1093420 => MNXM1 + MNXM738702 + MNXM728294 + MNXM9 in the cytosol_10. MNXR159751_c10, encoded by HLX51_09855.
- MNXM1 + MNXM1024 + MNXM20 => MNXM13 + MNXM735018 in the cytosol_10. MNXR152935_c10, encoded by HLX51_05560.
- MNXM13 + MNXM92663 => MNXM1 + MNXM20 + MNXM256 in the cytosol_10. MNXR102244_c10, encoded by HLX51_05560.
- MNXM1 + MNXM738702 + MNXM435 => MNXM5 + MNXM89612 in the cytosol_10. MNXR95711_c10, encoded by HLX51_06035 or HLX51_13635 or HLX51_14565.
- H2O + MNXM5 + MNXM518 => 2 MNXM1 + MNXM738702 + MNXM383 in the cytosol_10. MNXR95746_c10, encoded by HLX51_07650 or HLX51_08970.
- 2 MNXM1 + 2 H2O + MNXM584 => MNXM13 + 2 MNXM729302 + MNXM733673 in the cytosol_10. MNXR95768_c10, encoded by HLX51_05820.
- H2O + MNXM3 + MNXM13 + MNXM1105983 => 2 MNXM1 + MNXM40333 + MNXM9 + MNXM737371 in the cytosol_10. MNXR136160_c10, encoded by HLX51_04480.
- MNXM1 + MNXM1103847 + 0.5 MNXM735438 => H2O + MNXM13 + MNXM1467 in the cytosol_10. MNXR154592_c10, no gene assigned.
- H2O + MNXM3 + MNXM13 + MNXM117 => 2 MNXM1 + MNXM40333 + MNXM9 + MNXM1122 in the cytosol_10. MNXR124092_c10, encoded by HLX51_00100 and HLX51_04185 or HLX51_10625 or HLX51_11205.
- 3 MNXM1 + H2O + MNXM1122 => 2 MNXM13 + 2 MNXM729302 in the cytosol_10. MNXR95786_c10, encoded by HLX51_13355.
- MNXM1 + MNXM13 + 2 MNXM169 => MNXM39 + 2 MNXM178 in the cytosol_10. rxn90070_c10, encoded by HLX51_08185.
- MNXM727276 + MNXM20 + 2 MNXM178 => MNXM1 + MNXM13 + MNXM1104774 + 2 MNXM169 in the cytosol_10. MNXR189106_c10, encoded by HLX51_05560.
- MNXM1104774 + MNXM716 => MNXM1105939 + MNXM25 in the cytosol_10. MNXR190460_c10, encoded by HLX51_11935 and HLX51_11940.
- MNXM727276 + MNXM1105939 => MNXM1104774 + MNXM1104266 in the cytosol_10. MNXR190462_c10, encoded by HLX51_11945 or HLX51_14870.
- 2 MNXM1104266 => MNXM727276 + MNXM1103802 in the cytosol_10. MNXR190494_c10, encoded by HLX51_03200 or HLX51_03985 or HLX51_11945 or HLX51_14530 or HLX51_14870.
- MNXM1 + MNXM10 + MNXM1103802 => MNXM8 + MNXM726352 in the cytosol_10. MNXR145158_c10, encoded by HLX51_08195.
- MNXM726352 => H2O + MNXM1104270 in the cytosol_10. MNXR147975_c10, encoded by HLX51_08190.
- H2O + MNXM1104270 => MNXM1105912 in the cytosol_10. MNXR192124_c10_r, encoded by HLX51_04005 or HLX51_05975 or HLX51_06330 or HLX51_08190.
- MNXM1105912 => H2O + MNXM1104270 in the cytosol_10. MNXR192124_c10, encoded by HLX51_04005 or HLX51_05975 or HLX51_06330 or HLX51_08190.
- H2O + MNXM1104270 => MNXM726352 in the cytosol_10. MNXR147975_c10_r, encoded by HLX51_08190.
- MNXM8 + MNXM726352 => MNXM1 + MNXM10 + MNXM1103802 in the cytosol_10. MNXR145158_c10_r, encoded by HLX51_08195.
- MNXM1 + MNXM10 + MNXM1105927 => MNXM8 + MNXM1107623 in the cytosol_10. MNXR192657_c10, encoded by HLX51_05060 or HLX51_11175.
- MNXM735438 + MNXM1107623 + MNXM1630 => MNXM1 + H2O + MNXM1105927 + MNXM726339 + MNXM734590 in the cytosol_10. MNXR192420_c10, encoded by HLX51_05915 or HLX51_12890.
- H2O + MNXM1105927 => MNXM9 + MNXM270 in the cytosol_10. MNXR192636_c10, encoded by HLX51_09790.
- MNXM3 + MNXM270 => MNXM1 + MNXM40333 + MNXM1105927 in the cytosol_10. MNXR192609_c10, encoded by HLX51_11025.
- MNXM1 + MNXM3 + MNXM1105927 => MNXM11 + MNXM1105936 in the cytosol_10. MNXR192638_c10, encoded by HLX51_11025.
- MNXM1105936 + MNXM1106135 => MNXM1105762 + MNXM1093111 in the cytosol_10. MNXR154243_c10, no gene assigned.
- MNXM1105762 + MNXM1093111 => MNXM1105936 + MNXM1106135 in the cytosol_10. MNXR154243_c10_r, no gene assigned.
- MNXM1105936 + MNXM1105956 => MNXM1105762 + MNXM1093491 in the cytosol_10. MNXR154246_c10, no gene assigned.
- MNXM1105762 + MNXM1093491 => MNXM1105936 + MNXM1105956 in the cytosol_10. MNXR154246_c10_r, no gene assigned.
- MNXM1105936 + MNXM1093138 => MNXM1105762 + MNXM1093137 in the cytosol_10. MNXR154247_c10, no gene assigned.
- MNXM1105762 + MNXM1093137 => MNXM1105936 + MNXM1093138 in the cytosol_10. MNXR154247_c10_r, no gene assigned.
- MNXM1105936 + MNXM1094273 => MNXM1105762 + MNXM1094272 in the cytosol_10. MNXR154248_c10, no gene assigned.
- MNXM1105762 + MNXM1094272 => MNXM1105936 + MNXM1094273 in the cytosol_10. MNXR154248_c10_r, no gene assigned.
- H2O + MNXM1105936 + MNXM1105731 => MNXM23 + MNXM1105762 + MNXM729302 in the cytosol_10. MNXR153298_c10, encoded by HLX51_09450.
- MNXM735208 + MNXM735438 + MNXM1105762 => H2O + MNXM1105936 + MNXM645 in the cytosol_10. MNXR95018_c10, no gene assigned.
- H2O + MNXM1105936 + MNXM1552 => MNXM1105762 + MNXM729302 + MNXM1037 in the cytosol_10. MNXR155463_c10, encoded by HLX51_09450.
- MNXM1105732 + MNXM1037 => MNXM23 + MNXM739527 in the cytosol_10. MNXR96038_c10_r, no gene assigned.
- MNXM23 + MNXM1692 => MNXM1 + MNXM1105732 + MNXM803 in the cytosol_10. MNXR95497_c10, no gene assigned.
- MNXM1105058 + MNXM1105732 => MNXM23 + MNXM732376 in the cytosol_10. MNXR191256_c10, no gene assigned.
- MNXM23 + MNXM739527 => MNXM1105732 + MNXM1037 in the cytosol_10. MNXR96038_c10, no gene assigned.
- H2O + MNXM1105732 + MNXM8 => MNXM1 + MNXM23 + MNXM10 + MNXM729302 in the cytosol_10. MNXR154530_c10, encoded by HLX51_07925.
- MNXM1 + MNXM10 + MNXM1280 => MNXM9 + MNXM8 + MNXM1093051 in the cytosol_10. MNXR99898_c10, encoded by HLX51_12330.
- MNXM1093051 => MNXM1 + H2O + MNXM1105060 in the cytosol_10. MNXR153703_c10, spontaneous (no gene).
- 2 MNXM1 + MNXM738702 + MNXM1105060 => MNXM114 + MNXM5 in the cytosol_10. MNXR102302_c10, encoded by HLX51_06555.
- MNXM114 => MNXM1 + MNXM162989 in the cytosol_10. MNXR106886_c10, no gene assigned.
- MNXM1105936 + MNXM162989 => MNXM957 + MNXM1105762 in the cytosol_10. MNXR155467_c10, encoded by HLX51_09450.
- MNXM1105762 + MNXM12236 => MNXM1105936 + MNXM12233 in the cytosol_10. MNXR157283_c10, encoded by HLX51_03335.
- H2O + MNXM1105936 + MNXM1275 => MNXM1105762 + MNXM729302 + MNXM276 in the cytosol_10. MNXR155465_c10, encoded by HLX51_09450.
- MNXM1105762 + 2 MNXM730707 => 2 MNXM1 + MNXM1105936 + 2 MNXM726711 + 2 MNXM883 in the cytosol_10. MNXR99543_c10, no gene assigned.
- H2O + MNXM1105936 + MNXM1148 => MNXM1714 + MNXM1105762 + MNXM729302 in the cytosol_10. MNXR155466_c10, encoded by HLX51_09450.
- MNXM1105762 + MNXM737340 => MNXM25 + MNXM1105936 in the cytosol_10. MNXR192659_c10, encoded by HLX51_04835 or (HLX51_03830 and HLX51_03835 and HLX51_03840 and HLX51_03845).
- H2O + MNXM1105936 + MNXM694 => MNXM1105762 + MNXM729302 + MNXM392 in the cytosol_10. MNXR155468_c10, encoded by HLX51_09450.
- MNXM1 + MNXM1105762 + MNXM1102150 => MNXM1105936 + MNXM1104393 in the cytosol_10. MNXR101753_c10, no gene assigned.
- MNXM123 + MNXM1104393 => MNXM1103936 + MNXM738804 in the cytosol_10. MNXR145582_c10, no gene assigned.
- MNXM3 + MNXM1103936 + MNXM39 => MNXM40333 + MNXM9 + MNXM1102376 in the cytosol_10. MNXR191099_c10, encoded by HLX51_11575.
- MNXM1103365 + MNXM1102376 => MNXM1103936 + MNXM1104518 in the cytosol_10. MNXR190625_c10, encoded by HLX51_03115.
- MNXM1103936 + MNXM740461 => MNXM729302 + MNXM1102150 + MNXM731214 in the cytosol_10. MNXR144964_c10, encoded by HLX51_04695 or (HLX51_04695 and HLX51_04700).
- H2O + MNXM732866 + MNXM1102150 => MNXM1103936 + MNXM959 in the cytosol_10. MNXR188445_c10, encoded by HLX51_10815.
- MNXM1103936 + MNXM1093006 => MNXM729302 + MNXM1102150 + MNXM1093007 in the cytosol_10. MNXR157527_c10, encoded by HLX51_04695 and HLX51_04700.
- MNXM8 + MNXM1093007 => MNXM1 + MNXM10 + MNXM1093008 in the cytosol_10. MNXR157528_c10, encoded by HLX51_04700.
- MNXM1 + MNXM29 + MNXM1093008 => MNXM13 + MNXM1093006 in the cytosol_10. MNXR157526_c10, encoded by HLX51_04700.
- MNXM13 + MNXM735018 => MNXM1 + MNXM1024 + MNXM20 in the cytosol_10. MNXR152935_c10_r, encoded by HLX51_05560.
- MNXM1024 + MNXM732866 => MNXM13 + MNXM740144 in the cytosol_10. MNXR152647_c10, encoded by HLX51_09080 and HLX51_09085.
- MNXM13 + MNXM479 => MNXM1 + MNXM153 in the cytosol_10. MNXR108106_c10_r, encoded by HLX51_10235.
- MNXM1 + MNXM153 => MNXM13 + MNXM479 in the cytosol_10. MNXR108106_c10, encoded by HLX51_10235.
- MNXM1 + MNXM13 + MNXM1104270 => MNXM1104451 in the cytosol_10. MNXR190384_c10_r, encoded by HLX51_03995.
- MNXM1104451 => MNXM1 + MNXM13 + MNXM1104270 in the cytosol_10. MNXR190384_c10, encoded by HLX51_03995.
- H2O + MNXM1104270 => MNXM162788 in the cytosol_10. MNXR147976_c10_r, encoded by HLX51_08190 or HLX51_08375.
- MNXM162788 => H2O + MNXM1104270 in the cytosol_10. MNXR147976_c10, encoded by HLX51_08190 or HLX51_08375.
- MNXM13 + MNXM75 => MNXM1 + MNXM244 in the cytosol_10. MNXR110693_c10_r, no gene assigned.
- MNXM1 + MNXM738702 + MNXM310 => MNXM5 + MNXM1744 in the cytosol_10. MNXR95788_c10, encoded by HLX51_02945 or HLX51_09275 or HLX51_13240 or HLX51_14565.
- MNXM1 + MNXM738702 + MNXM1744 => MNXM5 + MNXM1255 in the cytosol_10. MNXR95789_c10, no gene assigned.
- MNXM5 + MNXM1255 => MNXM1 + MNXM738702 + MNXM732880 in the cytosol_10. MNXR116013_c10, encoded by HLX51_02945 or HLX51_06035.
- MNXM1 + H2O + MNXM8868 => MNXM1105732 + MNXM738804 in the cytosol_10. MNXR137141_c10, no gene assigned.
- MNXM1105732 => MNXM1105731 in the cytosol_10. MNXR95693_c10, encoded by HLX51_09860 or HLX51_11410.
- MNXM3 + 2 MNXM1105731 => MNXM1 + MNXM40333 + MNXM9 + MNXM1104679 in the cytosol_10. MNXR190644_c10, encoded by HLX51_14215.
- MNXM3 + MNXM1104679 + MNXM1446 => MNXM1 + MNXM40333 + MNXM9 + MNXM732166 in the cytosol_10. MNXR146695_c10, encoded by HLX51_10725.
- MNXM1 + MNXM738702 + MNXM1532 => MNXM5 + MNXM1178 in the cytosol_10. MNXR95898_c10, encoded by HLX51_09255 or HLX51_10850.
- H2O + MNXM1178 => MNXM9 + MNXM737103 in the cytosol_10. MNXR96145_c10, no gene assigned.
- MNXM1102294 + MNXM737103 => 2 H2O + MNXM9 + MNXM1107754 in the cytosol_10. MNXR192628_c10, encoded by HLX51_10835.
- 2 MNXM1107754 => MNXM270 + MNXM737103 in the cytosol_10. MNXR192029_c10, encoded by HLX51_10845.
- MNXM3 + MNXM270 => MNXM1 + MNXM40333 + MNXM1105928 in the cytosol_10. MNXR192610_c10, encoded by HLX51_11025.
- MNXM1 + MNXM1105928 + MNXM726677 => MNXM1107623 + MNXM764 in the cytosol_10. MNXR192625_c10, encoded by HLX51_13630.
- MNXM735438 + MNXM1107623 + MNXM1485 => MNXM1 + H2O + MNXM1105927 + MNXM726339 + MNXM736417 in the cytosol_10. MNXR192422_c10, encoded by HLX51_12890.
- MNXM1 + MNXM738702 + MNXM1105927 => MNXM5 + MNXM1107623 in the cytosol_10. MNXR192654_c10, encoded by HLX51_05060.
- MNXM735438 + MNXM7343 + MNXM1107623 => MNXM1 + H2O + MNXM75 + MNXM1105927 + MNXM726339 in the cytosol_10. MNXR192424_c10, encoded by HLX51_12890.
- MNXM1 + MNXM738702 + MNXM1105927 => MNXM5 + MNXM162674 in the cytosol_10. MNXR99608_c10, no gene assigned.
- MNXM735438 + MNXM7343 + MNXM162674 => MNXM1 + H2O + MNXM75 + MNXM1105927 + MNXM726339 in the cytosol_10. MNXR99486_c10, encoded by HLX51_12890.
- MNXM1 + MNXM738702 + MNXM734859 => MNXM5 + MNXM740330 in the cytosol_10. MNXR153008_c10, encoded by HLX51_02945.
- H2O + MNXM5 + MNXM75 => 2 MNXM1 + MNXM738702 + MNXM26 in the cytosol_10. MNXR95750_c10, encoded by HLX51_02785 or HLX51_03970 or HLX51_07650 or HLX51_08970 or HLX51_09010 or HLX51_13210 or HLX51_13625.
- MNXM1 + MNXM738702 + MNXM734859 => MNXM5 + MNXM732880 in the cytosol_10. MNXR153007_c10, encoded by HLX51_02945.
- H2O + MNXM5 + MNXM821 => 2 MNXM1 + MNXM738702 + MNXM1094052 in the cytosol_10. MNXR95754_c10, encoded by HLX51_08970.
- MNXM3 + MNXM727276 + MNXM1094052 => MNXM11 + MNXM728294 + MNXM1106156 in the cytosol_10. MNXR190519_c10, encoded by HLX51_04000 or HLX51_04195 or HLX51_06415 or HLX51_11925.
- H2O + MNXM1106156 + MNXM46 => MNXM1 + MNXM727276 + MNXM741276 in the cytosol_10. MNXR189719_c10, encoded by HLX51_02560.
- MNXM1 + MNXM1108206 => MNXM13 + MNXM144 in the cytosol_10. MNXR96077_c10, encoded by HLX51_05350.
- MNXM3 + MNXM144 + MNXM593 => MNXM1 + MNXM11 + MNXM728294 + MNXM734864 in the cytosol_10. MNXR102345_c10, encoded by HLX51_03510.
- MNXM11 + MNXM1103086 => MNXM3 + MNXM58 in the cytosol_10. MNXR188820_c10_r, encoded by HLX51_12080.
- MNXM34808 + MNXM3 + MNXM402 => MNXM11 + MNXM728294 + MNXM733471 in the cytosol_10. MNXR94757_c10, encoded by HLX51_08915.
- MNXM1 + MNXM11 + MNXM728294 + MNXM741216 => MNXM3 + MNXM76 + MNXM90668 in the cytosol_10. MNXR146618_c10_r, encoded by HLX51_11315.
- MNXM34809 + MNXM3 + MNXM314 => MNXM11 + MNXM728294 + MNXM733473 in the cytosol_10. MNXR94758_c10, encoded by HLX51_08915.
- MNXM1 + MNXM11 + MNXM728294 + MNXM741305 => MNXM3 + MNXM1105732 + MNXM89576 in the cytosol_10. MNXR147981_c10_r, encoded by HLX51_00035 and HLX51_11225 and HLX51_11230.
- MNXM1105732 + MNXM20 => MNXM23 + MNXM741173 in the cytosol_10. MNXR95698_c10, encoded by HLX51_04770 or HLX51_07260.
- MNXM23 + MNXM361 => MNXM1 + 2 H2O + MNXM807 in the cytosol_10. MNXR125801_c10, encoded by HLX51_11060 or HLX51_13750.
- MNXM1 + MNXM20 + MNXM1108289 => MNXM741173 + MNXM2484 in the cytosol_10. MNXR147724_c10, encoded by HLX51_05375.
- MNXM1104266 + MNXM741173 => MNXM1 + MNXM727276 + MNXM730 in the cytosol_10. MNXR190531_c10, encoded by HLX51_09785.
- 2 MNXM1 + MNXM741334 + MNXM1137656 => H2O + MNXM729076 + MNXM739275 in the cytosol_10. MNXR153050_c10, no gene assigned.
- MNXM1 + MNXM738702 + MNXM729076 => MNXM5 + MNXM741334 in the cytosol_10. MNXR146526_c10, encoded by HLX51_06875 or HLX51_11500 or HLX51_11605 or HLX51_11610.
- MNXM5 + MNXM9 + MNXM361 => MNXM1 + MNXM738702 + MNXM1177 in the cytosol_10. MNXR96039_c10, encoded by HLX51_05235.
- MNXM1 + MNXM738702 + MNXM1177 => MNXM5 + MNXM9 + MNXM361 in the cytosol_10. MNXR96039_c10_r, encoded by HLX51_05235.
- MNXM1 + MNXM10 + MNXM361 => MNXM8 + MNXM353 in the cytosol_10. MNXR100735_c10, encoded by HLX51_05660.
- MNXM1104266 + MNXM353 => MNXM727276 + MNXM739518 in the cytosol_10. MNXR145260_c10, encoded by HLX51_04070 or HLX51_07395.
- MNXM3 + MNXM727276 + MNXM729595 => MNXM11 + MNXM728294 + MNXM1103802 in the cytosol_10. MNXR190484_c10, encoded by HLX51_04195 or HLX51_13780.
- H2O + MNXM1104266 + MNXM1103802 => MNXM1 + MNXM727276 + MNXM1104235 in the cytosol_10. MNXR145223_c10, encoded by HLX51_03430.
- MNXM1104235 => MNXM1104266 + MNXM729595 in the cytosol_10. MNXR145225_c10, encoded by HLX51_06330 or HLX51_08190.
- MNXM1104266 + MNXM1092836 => MNXM727276 + MNXM1104695 in the cytosol_10. MNXR190103_c10, encoded by HLX51_14870.
- MNXM1 + MNXM738702 + MNXM1104695 => MNXM5 + MNXM4926 in the cytosol_10. MNXR188800_c10, encoded by HLX51_01045 or HLX51_03990.
- MNXM4926 => H2O + MNXM1104661 in the cytosol_10. MNXR128125_c10, encoded by HLX51_08375.
- H2O + MNXM1104661 => MNXM1104711 in the cytosol_10. MNXR153439_c10_r, encoded by HLX51_04005 or HLX51_05975 or HLX51_06330 or HLX51_08190.
- MNXM1104711 => H2O + MNXM1104661 in the cytosol_10. MNXR153439_c10, encoded by HLX51_04005 or HLX51_05975 or HLX51_06330 or HLX51_08190.
- H2O + MNXM1104661 => MNXM4926 in the cytosol_10. MNXR128125_c10_r, encoded by HLX51_08375.
- H2O + MNXM4926 => MNXM1 + MNXM727276 + MNXM1092442 in the cytosol_10. MNXR162544_c10, no gene assigned.
- MNXM3 + MNXM727276 + MNXM1092442 => MNXM11 + MNXM728294 + MNXM4926 in the cytosol_10. MNXR154383_c10, encoded by HLX51_09190.
- MNXM1 + MNXM11 + MNXM728294 + MNXM741231 => MNXM3 + MNXM739527 + MNXM90751 in the cytosol_10. MNXR153020_c10_r, encoded by HLX51_05650.
- MNXM3447 + MNXM3 + MNXM1107981 => MNXM11 + MNXM728294 + MNXM3693 in the cytosol_10. MNXR94759_c10, encoded by HLX51_08915.
- MNXM1 + MNXM11 + MNXM728294 + MNXM741178 => MNXM3 + MNXM1107821 + MNXM90665 in the cytosol_10. MNXR153029_c10_r, no gene assigned.
- H2O + MNXM1107821 => MNXM729302 + MNXM1108206 in the cytosol_10. MNXR192440_c10, encoded by HLX51_07125.
- MNXM1101868 + MNXM1103553 + MNXM1108206 => 2 MNXM1 + MNXM9 + MNXM1103622 + MNXM1103285 in the cytosol_10. MNXR192666_c10, encoded by HLX51_05745.
- MNXM1 + MNXM1103285 + MNXM1106057 => MNXM9 + MNXM1104188 in the cytosol_10. MNXR145513_c10, encoded by HLX51_03825.
- H2O + MNXM1104188 => 2 MNXM1 + MNXM1101285 + MNXM1106057 in the cytosol_10. MNXR144981_c10, no gene assigned.
- MNXM3 + MNXM1101285 => MNXM40333 + MNXM1103285 in the cytosol_10. MNXR188119_c10, encoded by HLX51_00115.
- MNXM3 + MNXM1103285 => MNXM40333 + MNXM1103553 in the cytosol_10. MNXR190718_c10, encoded by HLX51_12280.
- MNXM1103553 + MNXM1104207 => MNXM1 + MNXM1103285 + MNXM1103302 in the cytosol_10. MNXR190862_c10, encoded by HLX51_06245.
- MNXM741334 + MNXM1103285 => H2O + MNXM729076 + MNXM436 in the cytosol_10. MNXR146320_c10, encoded by HLX51_01870 or HLX51_01880 or HLX51_06875 or HLX51_11610 or (HLX51_01870 and HLX51_01875).
- MNXM3 + MNXM436 => MNXM40333 + MNXM344 in the cytosol_10. MNXR96118_c10, encoded by HLX51_12280.
- MNXM1104207 + MNXM344 => MNXM1 + MNXM1103302 + MNXM436 in the cytosol_10. MNXR190904_c10, encoded by HLX51_06245.
- MNXM3 + MNXM1103302 => MNXM40333 + MNXM1102191 in the cytosol_10. MNXR190870_c10, encoded by HLX51_10580.
- MNXM3 + MNXM1102191 => MNXM40333 + MNXM1103718 in the cytosol_10. MNXR188503_c10, encoded by HLX51_12280.
- MNXM1 + MNXM90509 + MNXM1103718 => MNXM11 + MNXM4507 in the cytosol_10. MNXR190876_c10, encoded by HLX51_08910.
- MNXM1 + MNXM11 + MNXM728294 + MNXM729660 => MNXM3 + MNXM738068 + MNXM162355 in the cytosol_10. MNXR153297_c10_r, encoded by HLX51_01155 or HLX51_12080.
- MNXM3 + MNXM738068 + MNXM162355 => MNXM1 + MNXM11 + MNXM728294 + MNXM729660 in the cytosol_10. MNXR153297_c10, encoded by HLX51_01155 or HLX51_12080.
- MNXM1 + MNXM11 + MNXM728294 + MNXM741207 => MNXM3 + MNXM37 + MNXM71 in the cytosol_10. MNXR145063_c10_r, no gene assigned.
- MNXM337 + MNXM37 => MNXM741173 + MNXM1458 in the cytosol_10. MNXR95440_c10, encoded by HLX51_12050.
- MNXM1458 => MNXM1 + MNXM23 + MNXM421 in the cytosol_10. MNXR95436_c10, no gene assigned.
- MNXM1 + H2O + MNXM3 => MNXM729302 + MNXM1103428 in the cytosol_10. MNXR190722_c10, spontaneous (no gene).
- H2O + MNXM1103428 => MNXM1 + MNXM9 + MNXM1104559 in the cytosol_10. MNXR189684_c10, encoded by HLX51_05535.
- MNXM3 + MNXM1104559 => MNXM40333 + MNXM1103428 in the cytosol_10. MNXR189751_c10, encoded by HLX51_12280.
- H2O + MNXM1103428 => MNXM1 + MNXM11 + MNXM1101868 in the cytosol_10. MNXR188549_c10, encoded by HLX51_03795 or HLX51_08770.
- H2O + MNXM1101868 => MNXM1104518 in the cytosol_10. MNXR188247_c10, encoded by HLX51_03115.
- MNXM1103936 + MNXM1104518 => MNXM1103365 + MNXM1102376 in the cytosol_10. MNXR190625_c10_r, encoded by HLX51_03115.
- H2O + MNXM1102376 => MNXM1 + MNXM1103936 + MNXM39 in the cytosol_10. MNXR191095_c10, encoded by HLX51_10135.
- MNXM1103936 + MNXM737787 => H2O + MNXM29 + MNXM1102150 in the cytosol_10. MNXR188117_c10, encoded by HLX51_05155 or HLX51_10170.
- MNXM5 + MNXM1102150 => MNXM738702 + MNXM511 in the cytosol_10. MNXR188456_c10, encoded by HLX51_10175.